One subsystem of AGORA2 Enterococcus faecalis 599951, a genome-scale metabolic model of Enterococcus faecalis 599951, version 2.01: 178 reactions and 197 genes (part 1 of 2).

1. 1,5-Diaminopentane (cadaverine) export
   1,5-Diaminopentane [cytosol] → 1,5-Diaminopentane [extracellular space]

2. 2-Oxobutanoate transport via proton symport, reversible
   2-Oxobutanoate [extracellular space] + H+ [extracellular space] ⇌ 2-Oxobutanoate [cytosol] + H+ [cytosol]

3. 4-aminobenzoic acid transport via proton symport
   4-Aminobenzoate [extracellular space] + H+ [extracellular space] → 4-Aminobenzoate [cytosol] + H+ [cytosol]

4. 5-Fluorouracil transport via Faciliated Diffusion
   5-Fluorouracil [extracellular space] ⇌ 5-Fluorouracil [cytosol]

5. Acetaldehyde Reversible Transport
   Acetaldehyde [extracellular space] ⇌ Acetaldehyde [cytosol]

6. N-acetylglucosamine transport via proton symport irreversible
   N-acetyl-D-glucosamine [extracellular space] + H+ [extracellular space] → N-acetyl-D-glucosamine [cytosol] + H+ [cytosol]

7. N-Acetyl-D-glucosamine transport via PEP:Pyr PTS, EC 2.7.1.69
   N-acetyl-D-glucosamine [extracellular space] + Phosphoenolpyruvate [cytosol] → N-acetyl-D-glucosamine 6-phosphate(2-) [cytosol] + Pyruvate [cytosol]
   Genes: (WM3_RS08695 or WM3_RS08700 or WM3_RS13655) and (WM3_RS08695 or WM3_RS08700 or WM3_RS13655) and unknown gene and WM3_RS09705

8. Transport of Pyruvate Reversible via Proton Symport
   H+ [extracellular space] + Pyruvate [extracellular space] ⇌ H+ [cytosol] + Pyruvate [cytosol]

9. R acetoin diffusion
   (R)-Acetoin [extracellular space] ⇌ (R)-Acetoin [cytosol]

10. acetate transporter
   Acetate [extracellular space] ⇌ Acetate [cytosol]

11. adenine transport in via proton symport
   Adenine [extracellular space] + H+ [extracellular space] → Adenine [cytosol] + H+ [cytosol]

12. Adenosine Transport Cnt3
   Adenosine [extracellular space] + H+ [extracellular space] ⇌ Adenosine [cytosol] + H+ [cytosol]

13. Adenosylcobalamin transport via ABC system
   Adenosylcobalamin [extracellular space] + ATP [cytosol] + H2O [cytosol] → Adenosylcobalamin [cytosol] + ADP [cytosol] + H+ [cytosol] + phosphate [cytosol]
   Genes: 1169281.3.2025_56.peg or 1169281.3.2026_55.peg

14. L-alanyl-L-aspartate transport via ABC system
   L-alanyl-L-aspartate [extracellular space] + ATP [cytosol] + H2O [cytosol] → ADP [cytosol] + L-alanyl-L-aspartate [cytosol] + H+ [cytosol] + phosphate [cytosol]
   Genes: (WM3_RS07690 or WM3_RS10680) or (WM3_RS07700 or WM3_RS10670) or (WM3_RS07685 or WM3_RS10675) or (WM3_RS14995 or WM3_RS09085 or WM3_RS10235 or WM3_RS20230 or WM3_RS09090 or WM3_RS07785 or WM3_RS07970 or WM3_RS13645 or WM3_RS04570 or WM3_RS07705 or WM3_RS10655 or WM3_RS19665)

15. L-alanyl-L-glutamine transport via ABC system
   L-alanyl-L-glutamine [extracellular space] + ATP [cytosol] + H2O [cytosol] → ADP [cytosol] + L-alanyl-L-glutamine [cytosol] + H+ [cytosol] + phosphate [cytosol]
   Genes: (WM3_RS10680 or WM3_RS07690) or (WM3_RS07700 or WM3_RS10670) or (WM3_RS10675 or WM3_RS07685) or (WM3_RS14995 or WM3_RS09085 or WM3_RS10235 or WM3_RS07785 or WM3_RS20230 or WM3_RS09090 or WM3_RS07970 or WM3_RS13645 or WM3_RS04570 or WM3_RS07705 or WM3_RS19665 or WM3_RS10655)

16. L-alanyl-L-glutamate transport via ABC system
   L-alanyl-L-glutamate [extracellular space] + ATP [cytosol] + H2O [cytosol] → ADP [cytosol] + L-alanyl-L-glutamate [cytosol] + H+ [cytosol] + phosphate [cytosol]
   Genes: (WM3_RS07690 or WM3_RS10680) or (WM3_RS07700 or WM3_RS10670) or (WM3_RS10675 or WM3_RS07685) or (WM3_RS10235 or WM3_RS20230 or WM3_RS09090 or WM3_RS07785 or WM3_RS09085 or WM3_RS10655 or WM3_RS19665 or WM3_RS13645 or WM3_RS07970 or WM3_RS04570 or WM3_RS07705 or WM3_RS14995)

17. L-alanylglycine transport via ABC system
   L-alanylglycine [extracellular space] + ATP [cytosol] + H2O [cytosol] → ADP [cytosol] + L-alanylglycine [cytosol] + H+ [cytosol] + phosphate [cytosol]
   Genes: (WM3_RS10680 or WM3_RS07690) or (WM3_RS07700 or WM3_RS10670) or (WM3_RS10675 or WM3_RS07685) or (WM3_RS14995 or WM3_RS09085 or WM3_RS09090 or WM3_RS20230 or WM3_RS07785 or WM3_RS10235 or WM3_RS07705 or WM3_RS04570 or WM3_RS07970 or WM3_RS13645 or WM3_RS10655 or WM3_RS19665)

18. L-alanyl-L-histidine transport via ABC system
   L-alanyl-L-histidine [extracellular space] + ATP [cytosol] + H2O [cytosol] → ADP [cytosol] + L-alanyl-L-histidine [cytosol] + H+ [cytosol] + phosphate [cytosol]
   Genes: (WM3_RS07690 or WM3_RS10680) or (WM3_RS10670 or WM3_RS07700) or (WM3_RS10675 or WM3_RS07685) or (WM3_RS07785 or WM3_RS20230 or WM3_RS09090 or WM3_RS10235 or WM3_RS09085 or WM3_RS19665 or WM3_RS10655 or WM3_RS04570 or WM3_RS07705 or WM3_RS13645 or WM3_RS07970 or WM3_RS14995)

19. L-alanyl-L-leucine transport via ABC system
   L-alanyl-L-leucine [extracellular space] + ATP [cytosol] + H2O [cytosol] → ADP [cytosol] + L-alanyl-L-leucine [cytosol] + H+ [cytosol] + phosphate [cytosol]
   Genes: (WM3_RS07690 or WM3_RS10680) or (WM3_RS07700 or WM3_RS10670) or (WM3_RS10675 or WM3_RS07685) or (WM3_RS10655 or WM3_RS19665 or WM3_RS07705 or WM3_RS04570 or WM3_RS13645 or WM3_RS07970 or WM3_RS07785 or WM3_RS20230 or WM3_RS09090 or WM3_RS10235 or WM3_RS09085 or WM3_RS14995)

20. Transport of Alanine via Pat4
   L-alanine [extracellular space] ⇌ L-alanine [cytosol]
   Genes: 1169281.3.1569.peg

21. L-alanyl-L-threonine transport via ABC system
   L-alanyl-L-threonine [extracellular space] + ATP [cytosol] + H2O [cytosol] → ADP [cytosol] + L-alanyl-L-threonine [cytosol] + H+ [cytosol] + phosphate [cytosol]
   Genes: (WM3_RS07690 or WM3_RS10680) or (WM3_RS10670 or WM3_RS07700) or (WM3_RS10675 or WM3_RS07685) or (WM3_RS14995 or WM3_RS04570 or WM3_RS07705 or WM3_RS13645 or WM3_RS07970 or WM3_RS19665 or WM3_RS10655 or WM3_RS09085 or WM3_RS07785 or WM3_RS20230 or WM3_RS09090 or WM3_RS10235)

22. Allatoin transport in via proton symport
   Allantoin [extracellular space] + H+ [extracellular space] ⇌ Allantoin [cytosol] + H+ [cytosol]
   Genes: WM3_RS06935 or WM3_RS08210

23. arbutin transport via PEP:Pyr PTS
   Arbutin [extracellular space] + Phosphoenolpyruvate [cytosol] → Arbutin 6-phosphate [cytosol] + Pyruvate [cytosol]
   Genes: (WM3_RS05720 or WM3_RS18325 or WM3_RS14120) and unknown gene and WM3_RS09705 and (WM3_RS05720 or WM3_RS14120 or WM3_RS18325) and (WM3_RS05720 or WM3_RS18325 or WM3_RS14120)

24. L-arabinose transport via ABC system, EC 3.6.3.17
   L-arabinose [extracellular space] + ATP [cytosol] + H2O [cytosol] → ADP [cytosol] + L-arabinose [cytosol] + H+ [cytosol] + phosphate [cytosol]
   Genes: (WM3_RS17230 and WM3_RS17235 and WM3_RS17240) or WM3_RS10810

25. L-arginine transport via ABC system, EC 3.6.3.21
   L-arginine [extracellular space] + ATP [cytosol] + H2O [cytosol] → ADP [cytosol] + L-arginine [cytosol] + H+ [cytosol] + phosphate [cytosol]
   Genes: 1169281.3.1306_30.peg

26. Y+Lat2 Utilized Transport
   L-arginine [extracellular space] + Ornithine [cytosol] ⇌ L-arginine [cytosol] + Ornithine [extracellular space]
   Genes: 1169281.3.147.peg

27. L arginine transport in via proton symport
   L-arginine [extracellular space] + H+ [extracellular space] → L-arginine [cytosol] + H+ [cytosol]

28. arsenobetaine transport in via ABC system
   Arsenobetaine [extracellular space] + ATP [cytosol] + H2O [cytosol] → ADP [cytosol] + Arsenobetaine [cytosol] + H+ [cytosol] + phosphate [cytosol]
   Genes: WM3_RS18520 and WM3_RS18515 and WM3_RS18520

29. L-asparagine reversible transport via proton symport
   L-asparagine [extracellular space] + H+ [extracellular space] ⇌ L-asparagine [cytosol] + H+ [cytosol]

30. L-aspartate reversible transport via proton symport
   L-aspartate [extracellular space] + H+ [extracellular space] ⇌ L-aspartate [cytosol] + H+ [cytosol]

31. Calcium transport via proton antiport, irreversible
   calcium(2+) [extracellular space] + H+ [cytosol] → calcium(2+) [cytosol] + H+ [extracellular space]

32. Cob(1)alamin transport via ABC system, EC 3.6.3.33
   ATP [cytosol] + Cob(I)alamin [extracellular space] + H2O [cytosol] → ADP [cytosol] + Cob(I)alamin [cytosol] + H+ [cytosol] + phosphate [cytosol]
   Genes: unknown gene and WM3_RS14270 and WM3_RS14265 and WM3_RS14275

33. Cob(II)alamin transport via ABC system
   ATP [cytosol] + Cob(II)alamin [extracellular space] + H2O [cytosol] → ADP [cytosol] + Cob(II)alamin [cytosol] + H+ [cytosol] + phosphate [cytosol]
   Genes: WM3_RS14275 and WM3_RS14265 and WM3_RS14270

34. cadmium transport out via ABC system, EC 3.6.3.3, 3.6.3.46
   ATP [cytosol] + Cadmium [cytosol] + H2O [cytosol] → ADP [cytosol] + Cadmium [extracellular space] + H+ [cytosol] + phosphate [cytosol]
   Genes: WM3_RS13450 or WM3_RS10500 or WM3_RS09930 or WM3_RS18445 or WM3_RS05855

35. cellobiose transport via PEPPyr PTS
   cellobiose [extracellular space] + Phosphoenolpyruvate [cytosol] → 6-Phospho-beta-D-glucosyl-(1,4)-D-glucose [cytosol] + Pyruvate [cytosol]
   Genes: ((WM3_RS12255 or WM3_RS13755 or WM3_RS11465 or WM3_RS15165 or WM3_RS05830 or WM3_RS10315) and WM3_RS11490) or (WM3_RS12250 or WM3_RS11485 or WM3_RS14890 or WM3_RS11460)

36. L-cysteinylglycine transport via ABC system
   ATP [cytosol] + L-cysteinylglycine [extracellular space] + H2O [cytosol] → ADP [cytosol] + L-cysteinylglycine [cytosol] + H+ [cytosol] + phosphate [cytosol]
   Genes: (WM3_RS07690 or WM3_RS10680) or (WM3_RS07700 or WM3_RS10670) or (WM3_RS10675 or WM3_RS07685) or (WM3_RS14995 or WM3_RS10235 or WM3_RS07785 or WM3_RS20230 or WM3_RS09090 or WM3_RS09085 or WM3_RS10655 or WM3_RS19665 or WM3_RS07970 or WM3_RS13645 or WM3_RS04570 or WM3_RS07705)

37. choline transport via ABC system
   ATP [cytosol] + Choline [extracellular space] + H2O [cytosol] → ADP [cytosol] + Choline [cytosol] + H+ [cytosol] + phosphate [cytosol]
   Genes: WM3_RS10460 and WM3_RS10455 and WM3_RS10450 and WM3_RS10445

38. Choline ABC transport
   ATP [cytosol] + Choline sulfate [extracellular space] + H2O [cytosol] → ADP [cytosol] + Choline sulfate [cytosol] + H+ [cytosol] + phosphate [cytosol]
   Genes: WM3_RS10445 and WM3_RS10455 and WM3_RS10450 and WM3_RS10460

39. citrate transport in via proton symport
   Citrate [extracellular space] + H+ [extracellular space] → Citrate [cytosol] + H+ [cytosol]

40. CO2 Transporter via Diffusion
   CO2 [extracellular space] ⇌ CO2 [cytosol]

41. cobalt transport in/out via permease (no H+)
   Co2+ [cytosol] ⇌ Co2+ [extracellular space]
   Genes: WM3_RS11335

42. L-carnitine transport via ABC system
   ATP [cytosol] + L-Carnitine [extracellular space] + H2O [cytosol] → ADP [cytosol] + L-Carnitine [cytosol] + H+ [cytosol] + phosphate [cytosol]
   Genes: WM3_RS10455 and WM3_RS10445 and WM3_RS10450 and WM3_RS10460

43. cytosine transport in via proton symport
   cytosine [extracellular space] + H+ [extracellular space] → cytosine [cytosol] + H+ [cytosol]
   Genes: WM3_RS06935

44. Crotono-betaine ABC transport
   ATP [cytosol] + crotonobetaine [extracellular space] + H2O [cytosol] → ADP [cytosol] + crotonobetaine [cytosol] + H+ [cytosol] + phosphate [cytosol]
   Genes: WM3_RS18520 and WM3_RS18520 and WM3_RS18515

45. L-cysteine reversible transport via proton symport
   L-cysteine [extracellular space] + H+ [extracellular space] ⇌ L-cysteine [cytosol] + H+ [cytosol]

46. Gemcitabine (2,2-difluorodeoxycytidine) Purine nucleoside ABC transporter
   ATP [cytosol] + Gemcitabine [extracellular space] + H2O [cytosol] → ADP [cytosol] + Gemcitabine [cytosol] + H+ [cytosol] + phosphate [cytosol]
   Genes: 1169281.3.217_22.peg or 1169281.3.218_22.peg or 1169281.3.219_23.peg or 1169281.3.220_24.peg or 1169281.3.221_25.peg

47. 2,2-Difluorodeoxyuridine export
   2,2-Difluorodeoxyuridine [cytosol] → 2,2-Difluorodeoxyuridine [extracellular space]
   Genes: 1169281.3.217_22.peg or 1169281.3.218_22.peg or 1169281.3.219_23.peg or 1169281.3.220_24.peg or 1169281.3.221_25.peg

48. L-Dopa/Dopamine antiport
   L-dopa [extracellular space] + Dopamine [cytosol] ⇌ L-dopa [cytosol] + Dopamine [extracellular space]
   Genes: 1169281.3.1033.peg

49. L-Dopa/Dopamine antiport via Na+ and proton
   L-dopa [extracellular space] + Dopamine [cytosol] + H+ [cytosol] + Sodium [extracellular space] ⇌ L-dopa [cytosol] + Dopamine [extracellular space] + H+ [extracellular space] + Sodium [cytosol]
   Genes: 1169281.3.1034.peg

50. Deoxyribose transport via ABC system
   ATP [cytosol] + 2-deoxy-D-ribose [extracellular space] + H2O [cytosol] → ADP [cytosol] + 2-deoxy-D-ribose [cytosol] + H+ [cytosol] + phosphate [cytosol]
   Genes: unknown gene and WM3_RS06565 and unknown genes

51. D-Lactate Transport via Proton Symport
   H+ [extracellular space] + D-lactate [extracellular space] ⇌ H+ [cytosol] + D-lactate [cytosol]

52. Ethanolamine transport in via proton symport
   Ethanolamine [extracellular space] + H+ [extracellular space] → Ethanolamine [cytosol] + H+ [cytosol]
   Genes: WM3_RS14175

53. ethanol reversible transport via proton symport
   Ethanol [extracellular space] + H+ [extracellular space] ⇌ Ethanol [cytosol] + H+ [cytosol]

54. 5-fluorocytosine transport via Faciliated Diffusion
   5-Fluorocytosine [extracellular space] ⇌ 5-Fluorocytosine [cytosol]

55. iron (II) transport via ABC system
   ATP [cytosol] + Fe2+ [extracellular space] + H2O [cytosol] → ADP [cytosol] + Fe2+ [cytosol] + H+ [cytosol] + phosphate [cytosol]
   Genes: WM3_RS06435

56. iron (III) transport via ABC system, EC 3.6.3.30
   ATP [cytosol] + Fe3+ [extracellular space] + H2O [cytosol] → ADP [cytosol] + Fe3+ [cytosol] + H+ [cytosol] + phosphate [cytosol]

57. Ferrichrome transport via ABC module
   ATP [cytosol] + Ferrichrome [extracellular space] + H2O [cytosol] → ADP [cytosol] + Ferrichrome [cytosol] + H+ [cytosol] + phosphate [cytosol]
   Genes: (WM3_RS07775 and (WM3_RS07765 or WM3_RS07770) and WM3_RS07780) or (unknown gene and WM3_RS05210 and unknown genes

58. Folate Transport by ABCa11
   ATP [cytosol] + Folate [cytosol] + H2O [cytosol] → ADP [cytosol] + Folate [extracellular space] + H+ [cytosol] + phosphate [cytosol]
   Genes: 1169281.3.1351_25.peg

59. Folate secretion
   Folate [cytosol] → Folate [extracellular space]

60. formate transport via diffusion
   Formate [extracellular space] ⇌ Formate [cytosol]

61. D-fructose transport via PEP:Pyr PTS
   D-Fructose [extracellular space] + Phosphoenolpyruvate [cytosol] → D-Fructose 1-phosphate [cytosol] + Pyruvate [cytosol]
   Genes: (WM3_RS13680 or WM3_RS09735 or WM3_RS13670 or WM3_RS13675) and WM3_RS09705 and (WM3_RS13680 or WM3_RS09735 or WM3_RS13670) and unknown gene and (WM3_RS09735 or WM3_RS13670 or WM3_RS13680)

62. Transport of D-Fructose via Uniport
   D-Fructose [extracellular space] ⇌ D-Fructose [cytosol]

63. Galactitol transport via PEP:Pyr PTS
   galactitol [extracellular space] + Phosphoenolpyruvate [cytosol] → Galactitol 1-phosphate [cytosol] + Pyruvate [cytosol]
   Genes: (WM3_RS18640 or WM3_RS18580) and (WM3_RS18650 or WM3_RS18600 or WM3_RS18585) and WM3_RS09705 and unknown gene and (WM3_RS18610 or WM3_RS18575 or WM3_RS18645)

64. D-galactose transport via ABC system, EC 3.6.3.17
   ATP [cytosol] + D-Galactose [extracellular space] + H2O [cytosol] → ADP [cytosol] + D-Galactose [cytosol] + H+ [cytosol] + phosphate [cytosol]

65. Galactose Transport (Uniport)
   D-Galactose [extracellular space] ⇌ D-Galactose [cytosol]

66. D-glucosamine transport via PEP:Pyr PTS
   D-Glucosamine [extracellular space] + Phosphoenolpyruvate [cytosol] → D-Glucosamine 6-phosphate [cytosol] + Pyruvate [cytosol]
   Genes: WM3_RS09705 and unknown gene

67. gbbtn[c] ABC transport
   ATP [cytosol] + gamma-butyrobetaine [extracellular space] + H2O [cytosol] → ADP [cytosol] + gamma-butyrobetaine [cytosol] + H+ [cytosol] + phosphate [cytosol]
   Genes: WM3_RS18520 and WM3_RS18515 and WM3_RS18520

68. D-gluconate transport via proton symport, reversible
   D-gluconate [extracellular space] + H+ [extracellular space] ⇌ D-gluconate [cytosol] + H+ [cytosol]

69. D-glucose transport via ABC system, EC 3.6.3.17
   ATP [cytosol] + D-glucose [extracellular space] + H2O [cytosol] → ADP [cytosol] + D-glucose [cytosol] + H+ [cytosol] + phosphate [cytosol]
   Genes: (WM3_RS17235 and WM3_RS17230 and WM3_RS17240) or WM3_RS10810

70. D-glucose transport via PEP:Pyr PTS
   D-glucose [extracellular space] + Phosphoenolpyruvate [cytosol] → D-Glucose 6-phosphate [cytosol] + Pyruvate [cytosol]
   Genes: (WM3_RS17800 and unknown genes and WM3_RS09705 and WM3_RS17800 and unknown gene) or ((WM3_RS10905 or WM3_RS04415) and (WM3_RS10905 or WM3_RS04415))

71. L-glutamine transport via ABC system, EC 3.6.3.21
   ATP [cytosol] + L-glutamine [extracellular space] + H2O [cytosol] → ADP [cytosol] + L-glutamine [cytosol] + H+ [cytosol] + phosphate [cytosol]
   Genes: 1169281.3.2058_24.peg

72. L-glutamate transport via proton symport, reversible
   L-glutamate [extracellular space] + H+ [extracellular space] ⇌ L-glutamate [cytosol] + H+ [cytosol]
   Genes: WM3_RS06005

73. Glycyl-L-asparagine transport via ABC system
   ATP [cytosol] + Glycyl-L-asparagine [extracellular space] + H2O [cytosol] → ADP [cytosol] + Glycyl-L-asparagine [cytosol] + H+ [cytosol] + phosphate [cytosol]
   Genes: (WM3_RS10680 or WM3_RS07690) or (WM3_RS10670 or WM3_RS07700) or (WM3_RS10675 or WM3_RS07685) or (WM3_RS04570 or WM3_RS07705 or WM3_RS13645 or WM3_RS07970 or WM3_RS19665 or WM3_RS10655 or WM3_RS09085 or WM3_RS07785 or WM3_RS20230 or WM3_RS09090 or WM3_RS10235 or WM3_RS14995)

74. Glycyl-L-aspartate transport via ABC system
   ATP [cytosol] + Glycyl-L-aspartate [extracellular space] + H2O [cytosol] → ADP [cytosol] + Glycyl-L-aspartate [cytosol] + H+ [cytosol] + phosphate [cytosol]
   Genes: (WM3_RS07690 or WM3_RS10680) or (WM3_RS07700 or WM3_RS10670) or (WM3_RS07685 or WM3_RS10675) or (WM3_RS19665 or WM3_RS10655 or WM3_RS04570 or WM3_RS07705 or WM3_RS07970 or WM3_RS13645 or WM3_RS20230 or WM3_RS09090 or WM3_RS07785 or WM3_RS10235 or WM3_RS09085 or WM3_RS14995)

75. Glycine betaine transport via ABC system
   ATP [cytosol] + glycine betaine [extracellular space] + H2O [cytosol] → ADP [cytosol] + glycine betaine [cytosol] + H+ [cytosol] + phosphate [cytosol]
   Genes: (WM3_RS18520 and WM3_RS18515 and WM3_RS18520) or WM3_RS09485 or WM3_RS09490 or WM3_RS18515

76. Gly-Cys ABC transporter
   ATP [cytosol] + Gly-Cys [extracellular space] + H2O [cytosol] → ADP [cytosol] + Gly-Cys [cytosol] + H+ [cytosol] + phosphate [cytosol]
   Genes: (WM3_RS07690 or WM3_RS10680) or (WM3_RS10670 or WM3_RS07700) or (WM3_RS07685 or WM3_RS10675) or (WM3_RS14995 or WM3_RS09085 or WM3_RS09090 or WM3_RS20230 or WM3_RS07785 or WM3_RS10235 or WM3_RS04570 or WM3_RS07705 or WM3_RS07970 or WM3_RS13645 or WM3_RS19665 or WM3_RS10655)

77. Glycerol Transport via Channel
   Glycerol [cytosol] ⇌ Glycerol [extracellular space]
   Genes: WM3_RS15515

78. Glycyl-L-glutamine transport via ABC system
   ATP [cytosol] + Glycyl-L-glutamine [extracellular space] + H2O [cytosol] → ADP [cytosol] + Glycyl-L-glutamine [cytosol] + H+ [cytosol] + phosphate [cytosol]
   Genes: (WM3_RS10680 or WM3_RS07690) or (WM3_RS07700 or WM3_RS10670) or (WM3_RS10675 or WM3_RS07685) or (WM3_RS10235 or WM3_RS09090 or WM3_RS20230 or WM3_RS07785 or WM3_RS09085 or WM3_RS10655 or WM3_RS19665 or WM3_RS07970 or WM3_RS13645 or WM3_RS04570 or WM3_RS07705 or WM3_RS14995)

79. Glycyl-L-glutamate transport via ABC system
   ATP [cytosol] + Glycyl-L-glutamate [extracellular space] + H2O [cytosol] → ADP [cytosol] + Glycyl-L-glutamate [cytosol] + H+ [cytosol] + phosphate [cytosol]
   Genes: (WM3_RS07690 or WM3_RS10680) or (WM3_RS07700 or WM3_RS10670) or (WM3_RS07685 or WM3_RS10675) or (WM3_RS04570 or WM3_RS07705 or WM3_RS13645 or WM3_RS07970 or WM3_RS19665 or WM3_RS10655 or WM3_RS09085 or WM3_RS07785 or WM3_RS20230 or WM3_RS09090 or WM3_RS10235 or WM3_RS14995)

80. Transport of Glycylleucine by the Apical Pept1 Amino Acid Transporters
   Glycylleucine [extracellular space] + H+ [extracellular space] → Glycylleucine [cytosol] + H+ [cytosol]
   Genes: (WM3_RS07690 or WM3_RS10680) or (WM3_RS10670 or WM3_RS07700) or (WM3_RS07685 or WM3_RS10675) or (WM3_RS14995 or WM3_RS07970 or WM3_RS13645 or WM3_RS07705 or WM3_RS04570 or WM3_RS19665 or WM3_RS10655 or WM3_RS09085 or WM3_RS10235 or WM3_RS20230 or WM3_RS07785 or WM3_RS09090)

81. Glycyl-L-methionine transport via ABC system
   ATP [cytosol] + Glycyl-L-methionine [extracellular space] + H2O [cytosol] → ADP [cytosol] + Glycyl-L-methionine [cytosol] + H+ [cytosol] + phosphate [cytosol]
   Genes: (WM3_RS10680 or WM3_RS07690) or (WM3_RS10670 or WM3_RS07700) or (WM3_RS07685 or WM3_RS10675) or (WM3_RS07785 or WM3_RS20230 or WM3_RS09090 or WM3_RS10235 or WM3_RS09085 or WM3_RS10655 or WM3_RS19665 or WM3_RS04570 or WM3_RS07705 or WM3_RS13645 or WM3_RS07970 or WM3_RS14995)

82. Glycyl-L-phenylalanine transport via ABC system
   ATP [cytosol] + Glycylphenylalanine [extracellular space] + H2O [cytosol] → ADP [cytosol] + Glycylphenylalanine [cytosol] + H+ [cytosol] + phosphate [cytosol]
   Genes: (WM3_RS07690 or WM3_RS10680) or (WM3_RS07700 or WM3_RS10670) or (WM3_RS10675 or WM3_RS07685) or (WM3_RS13645 or WM3_RS07970 or WM3_RS04570 or WM3_RS07705 or WM3_RS10655 or WM3_RS19665 or WM3_RS09085 or WM3_RS10235 or WM3_RS20230 or WM3_RS07785 or WM3_RS09090 or WM3_RS14995)

Subsystem: Transport, extracellular